One subsystem of SRR9205939.asm1 (Gibbons-Lab/2021_microbiome_course_data), a genome-scale metabolic model of an organism or community that the file does not name: 5 reactions and 5 genes.
The model file names no subsystems; reactions are grouped by the subsystem or pathway that their identifiers have in BiGG, VMH, KEGG or MetaCyc, so a group may be only a fragment of its pathway.

- Formaldehyde + H2O + NAD+ => Formate + 2 H+ + NADH in the cytosol. Aldehyde dehydrogenase  formaldehyde  NAD (EC 1.2.1.46), encoded by k141_80_8. Rhea 16425, 16426; KEGG R00604; MetaNetX MNXR95732.
- 2 H+ [cytosol] + Menaquinol 8 [cytosol] + 0.5 O2 [cytosol] => H2O [cytosol] + 2 H+ [extracellular space] + Menaquinone 8 [cytosol]. CYTBD2, encoded by k141_38_44. MetaNetX MNXR97032.
- Ethanolamine + Reduced FMN + O2 => Acetaldehyde + FMN C17H19N4O9P + Nitrite + 6 H+ in the cytosol. Nitronate Monooxygenase, encoded by k141_81_45.
- Carboxymycobactin T (R=8 carbon, final carbon is carboxyl group) [cytosol] + Iron (Fe3+) [extracellular space] => Iron(III) chelated carboxymycobactin T (R=8 carbon, final carbon is carboxyl group) [cytosol]. CMCBTFL, encoded by k141_87_150 and k141_87_151. MetaNetX MNXR96798.
- Iron(III) chelated carboxymycobactin T (R=8 carbon, final carbon is carboxyl group) => Carboxymycobactin T (R=8 carbon, final carbon is carboxyl group) + Iron (Fe3+) + H+ in the cytosol. CMCBTFU, encoded by k141_87_150 and k141_87_151. MetaNetX MNXR96799.

Genes: k141_80_8, k141_87_150, k141_87_151, k141_38_44, k141_81_45

Subsystem: Redox Metabolism